cob(II)yrinate a,c-diamide biosynthesis I (early cobalt insertion) in an organism or community that the file does not name
Subsystem of output (mishakula-group/BioEMMA_article), a genome-scale metabolic model of an organism or community that the file does not name. It holds 4 reactions and 1 gene.

1. S-Adenosyl-L-methionine:uroporphyrin-III C-methyltransferase, EC 2.1.1.107
   2 S-Adenosyl-L-methionine + UroporphyrinogenIII <=> H+ + 2 S-Adenosyl-homocysteine + Precorrin 2  (cytosol)
   Genes: BJKHBEAE_02738

2. S-adenosyl-L-methionine:uroporphyrinogen-III C-methyltransferase, EC 2.1.1.107
   S-Adenosyl-L-methionine + UroporphyrinogenIII <=> H+ + S-Adenosyl-homocysteine + Precorrin 1  (cytosol)
   Genes: BJKHBEAE_02738

3. S-adenosyl-L-methionine:precorrin-1 C-methyltransferase, EC 2.1.1.107
   S-Adenosyl-L-methionine + Precorrin 1 <=> S-Adenosyl-homocysteine + Precorrin 2  (cytosol)
   Genes: BJKHBEAE_02738

4. S-Adenosyl-L-methionine:uroporphyrin-III C-methyltransferase, EC 1.3.1.76
   NAD + Precorrin 2 => 2 H+ + NADH + Sirohydrochlorin  (cytosol)
   Genes: BJKHBEAE_02738